One subsystem of Phenylobacterium-zucineum (paromita98/RECONSTRUCTION-OF-GENOME-SCALE-METABOLIC-MODEL), a genome-scale metabolic model of Phenylobacterium zucineum: 4 reactions and 1 gene.

1. rxn04646, EC 1.14.12.26
   H+ + O2 + NADH + Trichlorobenzene A -> NAD + 3,4,6-Trichloro-cis-1,2-dihydroxycyclohexa-3,5-diene  (cytosol)
   Genes: NC_011144_1_211762_212964
   KEGG R06831; MetaNetX MNXR110576

2. rxn04671, EC 1.14.12.26
   H+ + O2 + NADH + Chlorobenzene -> NAD + 3-Chloro-cis-1,2-dihydroxycyclohexa-3,5-diene  (cytosol)
   Genes: NC_011144_1_211762_212964
   KEGG R06856; MetaNetX MNXR110595

3. RXN-9853, EC 1.14.12.26
   H+ + O2 + NADH + 1,3-Dichlorobenzene -> NAD + (1R,2S)-3,5-dichlorocyclohexa-3,5-diene-1,2-diol  (cytosol)
   Genes: NC_011144_1_211762_212964

4. RXN-9878, EC 1.14.12.26
   H+ + O2 + NADH + o-Dichlorobenzene -> NAD + (1R,2S)-3,4-dichlorocyclohexa-3,5-diene-1,2-diol  (cytosol)
   Genes: NC_011144_1_211762_212964

Subsystem: 2,4-dichlorotoluene degradation